# Phosphatidylethanolamine Biosynthesis PE(14:1(9Z)/20:0) (SMP0015097, PW015969)

Organism: Homo sapiens
Category: Metabolic

## Description
Phosphatidylethanolamines (PE) are a class of phospholipids that incorporate a phosphoric acid headgroup into a diacylglycerol backbone. They are the second most abundant phospholipid in eukaryotic cell membranes, and contrary to phosphatidylcholine, it is concentrated with phosphatidylserine in the cell membrane's inner leaflet. In Homo sapiens, there exist two phosphatidylethanolamine biosynthesis pathways. In the visualization, all enzymes that are dark green in colour are membrane-localized. The first pathway synthesizes phosphatidylethanolamine from ethanolamine via the Kennedy pathway. First, the cytosol-localized enzyme choline/ethanolamine kinase catalyzes the conversion of choline into phosphocholine. Second, choline-phosphate cytidylyltransferase, localized to the endoplasmic reticulum membrane, catalyzes the conversion of phosphocholine to CDP-choline. Last, choline/ethanolaminephosphotransferase catalyzes phosphatidylcholine biosynthesis from CDP-choline. It requires either magnesium or manganese ions as cofactors. Phosphatidylethanolamine is also synthesized from phosphatidylserine at the mitochondrial inner membrane by phosphatidylserine decarboxylase. Phosphatidylserine, itself, is synthesized using a base-exchange reaction with phosphatidylcholine. This reaction is catalyzed by phosphatidylserine synthase which is located in the endoplasmic reticulum membrane.

## Proteins
Phosphatidylserine synthase 1 (PTDSS1, P48651); Phosphatidylserine decarboxylase proenzyme (PISD, Q9UG56); Ethanolamine-phosphate cytidylyltransferase (PCYT2, Q99447); Choline/ethanolaminephosphotransferase 1 (CEPT1, Q9Y6K0); Choline kinase alpha (CHKA, P35790)

## Metabolites
Adenosine diphosphate; Adenosine triphosphate; CDP-Ethanolamine; Carbon dioxide; Choline; Cytidine monophosphate; Cytidine triphosphate; DG(14:1(9Z)/20:0/0:0); Ethanolamine; Hydrogen Ion; L-Serine; O-Phosphoethanolamine; PC(14:1(9Z)/20:0); PE(14:1(9Z)/20:0); PS(14:1(9Z)/20:0); Pyrophosphate

## Reactions
1. Ethanolamine + Adenosine triphosphate => Adenosine diphosphate + Hydrogen Ion + O-Phosphoethanolamine; catalyst: Choline kinase alpha (CHKA); EC 2.7.1.82
2. Cytidine triphosphate + O-Phosphoethanolamine => CDP-Ethanolamine + Pyrophosphate; catalyst: Ethanolamine-phosphate cytidylyltransferase (PCYT2); EC 2.7.7.14
3. CDP-Ethanolamine + DG(14:1(9Z)/20:0/0:0) => Cytidine monophosphate + PE(14:1(9Z)/20:0); catalyst: Choline/ethanolaminephosphotransferase 1 (CEPT1)
4. PC(14:1(9Z)/20:0) + L-Serine => PS(14:1(9Z)/20:0) + Choline; catalyst: Phosphatidylserine synthase 1 (PTDSS1); EC 2.7.8.-
5. PS(14:1(9Z)/20:0) => PE(14:1(9Z)/20:0) + Carbon dioxide; catalyst: Phosphatidylserine decarboxylase proenzyme (PISD)

## Linked pathways
Phosphatidylcholine Biosynthesis via PC(14:1(9Z)/20:0)

## References
PMID 22791820, PMID 10893425, PMID 19915674, PMID 1618328, PMID 16554811, PMID 15489334, PMID 9083101, PMID 14702039